One subsystem of ecModel_batch (SysBioChalmers/EnzymeConstrained_humanModels), a genome-scale metabolic model of Homo sapiens: 4 reactions and 2 genes.

reaction | equation | compartment | EC | gene rule | PMID
Protoporphyrinogen Oxidase (Aerobic) | 1.5 O2 + protoporphyrinogen IX => 3 H2O + protoporphyrin | cytosol | - | - | -
Ferrochelatase, Cytosol | Fe2+ + protoporphyrin => 2 H+ + heme | cytosol | - | - | -
Protoporphyrinogen Oxidase, Mitochondrial (No1) | 3 O2 [mitochondria] + 2 protoporphyrinogen IX [mitochondria] + 0.011111 prot_P50336 [extracellular] => 6 H2O [mitochondria] + 2 protoporphyrin [mitochondria] | several | - | PPOX | -
Ferrochelatase, Mitochondrial (No1) | Fe2+ [mitochondria] + protoporphyrin [mitochondria] + 0.0027778 prot_P22830 [extracellular] => 2 H+ [mitochondria] + heme [mitochondria] | several | - | FECH | -

Genes: FECH, PPOX

Subsystem: Heme synthesis